# Cardiolipin Biosynthesis CL(22:5(7Z,10Z,13Z,16Z,19Z)/20:3(11Z,14Z,17Z)/20:3(11Z,14Z,17Z)/20:5(5Z,8Z,11Z,14Z,17Z)) (SMP0249466)

Organism: Homo sapiens
Category: Metabolite Pathway / Metabolic

## Description
Cardiolipin (CL) is an important component of the inner mitochondrial membrane where it constitutes about 20% of the total lipid composition. It is essential for the optimal function of numerous enzymes that are involved in mitochondrial energy metabolism (Wikipedia). Cardiolipin biosynthesis occurs mainly in the mitochondria, but there also exists an alternative synthesis route for CDP-diacylglycerol that takes place in the endoplasmic reticulum. This second route may supplement this pathway. All membrane-localized enzymes are coloured dark green in the image. First, dihydroxyacetone phosphate (or glycerone phosphate) from glycolysis is used by the cytosolic enzyme glycerol-3-phosphate dehydrogenase [NAD(+)] to synthesize sn-glycerol 3-phosphate. Second, the mitochondrial outer membrane enzyme glycerol-3-phosphate acyltransferase esterifies an acyl-group to the sn-1 position of sn-glycerol 3-phosphate to form 1-acyl-sn-glycerol 3-phosphate (lysophosphatidic acid or LPA). Third, the enzyme 1-acyl-sn-glycerol-3-phosphate acyltransferase converts LPA into phosphatidic acid (PA or 1,2-diacyl-sn-glycerol 3-phosphate) by esterifying an acyl-group to the sn-2 position of the glycerol backbone. PA is then transferred to the inner mitochondrial membrane to continue cardiolipin synthesis. Fourth, magnesium-dependent phosphatidate cytidylyltransferase catalyzes the conversion of PA into CDP-diacylglycerol. Fifth, CDP-diacylglycerol--glycerol-3-phosphate 3-phosphatidyltransferase synthesizes phosphatidylglycerophosphate (PGP). Sixth, phosphatidylglycerophosphatase and protein-tyrosine phosphatase dephosphorylates PGP to form phosphatidylglycerol (PG). Last, cardiolipin synthase catalyzes the synthesis of cardiolipin by transferring a phosphatidyl group from a second CDP-diacylglycerol to PG. It requires a divalent metal cation cofactor.

## Proteins
Glycerol-3-phosphate dehydrogenase [NAD(+)], cytoplasmic (GPD1, P21695); 1-Acyl-sn-glycerol-3-phosphate acyltransferase epsilon (AGPAT5, Q9NUQ2); Phosphatidate cytidylyltransferase 2 (CDS2, O95674); CDP-diacylglycerol--glycerol-3-phosphate 3-phosphatidyltransferase, mitochondrial (PGS1, Q32NB8); Phosphatidylglycerophosphatase and protein-tyrosine phosphatase 1 (PTPMT1, Q8WUK0); Cardiolipin synthase (CRLS1, Q9UJA2); Glycerol-3-phosphate acyltransferase

## Genes in the diagram
GPAM

## Metabolites
Clupanodonoyl-CoA; Coenzyme A; Cytidine monophosphate; Cytidine triphosphate; Dihydroxyacetone phosphate; Eicosatrienoyl-CoA; Glycerol 3-phosphate; Hydrogen Ion; LysoPA(22:5(7Z,10Z,13Z,16Z,19Z)/0:0); NAD; NADH; PG(16:0/16:0); Phosphate; Pyrophosphate; Water

## Reactions among these elements
1. Dihydroxyacetone phosphate + NADH => Glycerol 3-phosphate + NAD; catalyst: Glycerol-3-phosphate dehydrogenase [NAD(+)], cytoplasmic (GPD1)
2. Clupanodonoyl-CoA + Glycerol 3-phosphate => Coenzyme A + LysoPA(22:5(7Z,10Z,13Z,16Z,19Z)/0:0); catalyst: Glycerol-3-phosphate acyltransferase (GPAM)

## References
PMID 16678169, PMID 21173190, PMID 22409430, PMID 18238778, PMID 16460752, PMID 24549054, PMID 7772607, PMID 14702039, PMID 17974005